Path2Models BMID000000140863: Pantothenate and CoA biosynthesis
Organism: Dichelobacter nodosus (strain VCS1703A)
11 reactions and 9 genes.
The model assigns no subsystems; reactions are grouped by the KEGG pathway of their KEGG reaction, so a group may be only a fragment of its pathway. Arrows are two-way because the pipeline did not curate directions.

1. ATP:dephospho-CoA 3'-phosphotransferase (MNXR1772_i), EC 2.7.1.24
   H(+) + CoA + ADP <=> ATP + 3'-dephospho-CoA(2-)  (intracellular)
   Genes: coaE [DNO_1122] or MetaCyc_GHHS_1120_MONOMER

2. ATP:pantetheine-4'-phosphate adenylyltransferase (MNXR4514_i), EC 2.7.7.3
   H(+) + ATP + D-pantetheine 4'-phosphate <=> diphosphate(3-) + 3'-dephospho-CoA(2-)  (intracellular)
   Genes: coaD [DNO_1005] or MetaCyc_GHHS_1002_MONOMER

3. Dephospho-CoA nucleotidohydrolase (MNXR1773_i), EC 3.6.1.9
   H2O + 3'-dephospho-CoA(2-) <=> 2 H(+) + AMP + D-pantetheine 4'-phosphate  (intracellular)
   Genes: coaD [DNO_1005]

4. ATP:pantothenate 4'-phosphotransferase (MNXR5843_i), EC 2.7.1.33, 2.7.1.34
   H(+) + D-pantetheine 4'-phosphate + ADP <=> pantetheine + ATP  (intracellular)
   Genes: DNO_RS02640 [DNO_0542]

5. N-[(R)-4'-Phosphopantothenoyl]-L-cysteine carboxy-lyase (MNXR4382_i), EC 4.1.1.36
   H(+) + N-[(R)-4-phosphonatopantothenoyl]-L-cysteinate <=> CO(2) + D-pantetheine 4'-phosphate  (intracellular)
   Genes: coaBC [DNO_0823] or MetaCyc_GHHS_820_MONOMER

6. [Acyl-carrier-protein] 4'-pantetheine-phosphohydrolase (MNXR35616_i), EC 3.1.4.14
   H2O + holo-[acyl-carrier protein] <=> apo-[acyl-carrier protein] + D-pantetheine 4'-phosphate  (intracellular)

7. CoA:apo-[acyl-carrier-protein] pantetheinephosphotransferase (MNXR35618_i), EC 2.7.8.-, 2.7.8.7
   CoA + apo-[acyl-carrier protein] <=> adenosine 3',5'-bisphosphate + holo-[acyl-carrier protein]  (intracellular)
   Genes: DNO_RS06855 [DNO_0905] or MetaCyc_GHHS_902_MONOMER

8. (R)-4'-Phosphopantothenate:L-cysteine ligase (MNXR4401_i), EC 6.3.2.5
   H(+) + diphosphate(3-) + AMP + N-[(R)-4-phosphonatopantothenoyl]-L-cysteinate <=> ATP + (R)-4'-phosphopantothenate + L-cysteine zwitterion  (intracellular)
   Genes: coaBC [DNO_0823]

9. (R)-4'-Phosphopantothenate:L-cysteine ligase (MNXR4400_i), EC 6.3.2.5
   (R)-4'-phosphopantothenate + L-cysteine zwitterion + CTP(3-) <=> H(+) + diphosphate(3-) + CMP + N-[(R)-4-phosphonatopantothenoyl]-L-cysteinate  (intracellular)
   Genes: coaBC [DNO_0823] or MetaCyc_GHHS_820_MONOMER

10. ATP:pantothenate 4'-phosphotransferase (MNXR15661_i), EC 2.7.1.33
   H(+) + N-[(R)-4-phosphonatopantothenoyl]-L-cysteinate + ADP <=> ATP + N-[(R)-pantothenoyl]-L-cysteinate  (intracellular)
   Genes: DNO_RS02640 [DNO_0542]

11. ATP:pantothenate 4'-phosphotransferase (MNXR4362_i), EC 2.7.1.33
   H(+) + (R)-4'-phosphopantothenate + ADP <=> ATP + (R)-pantothenate  (intracellular)
   Genes: DNO_RS02640 [DNO_0542]

Genes: coaE, MetaCyc_GHHS_1120_MONOMER, DNO_RS02640, coaBC, MetaCyc_GHHS_820_MONOMER, coaD, MetaCyc_GHHS_1002_MONOMER, DNO_RS06855, MetaCyc_GHHS_902_MONOMER